Path2Models BMID000000140880: Ethylbenzene degradation
Organism: Pelobacter propionicus (strain DSM 2379)
1 reaction.
The model assigns no subsystems; reactions are grouped by the KEGG pathway of their KEGG reaction, so a group may be only a fragment of its pathway. Arrows are two-way because the pipeline did not curate directions.

reaction | equation | compartment | EC | gene rule | PMID
MNXR59866_i: R05506 | CoA + 3-oxo-3-phenylpropionyl-CoA <=> acetyl-CoA(4-) + benzoyl-CoA | intracellular | 2.3.1.-, 2.3.1.16 | - | -